TCA cycle VII (acetate-producers) in an organism or community that the file does not name
Subsystem of GCA_051201525.1 (dienerlab/2026_strain_course), a genome-scale metabolic model of an organism or community that the file does not name. It holds 15 reactions and 2 genes.

1. citrate hydroxymutase (rxn00973_c0), EC 4.2.1.3
   Citrate <-> Isocitrate  (cytosol)
   Genes: CP170812_1_2654

2. isocitrate hydro-lyase (cis-aconitate-forming) (rxn01388_c0), EC 4.2.1.3
   Isocitrate <-> H2O + cis-Aconitate  (cytosol)
   Genes: CP170812_1_2654

3. citrate hydro-lyase (cis-aconitate-forming) (rxn00974_c0), EC 4.2.1.3
   Citrate <-> H2O + cis-Aconitate  (cytosol)
   Genes: CP170812_1_2654

4. isocitrate hydro-lyase (cis-aconitate-forming) (rxn15280_c0), EC 4.2.1.3
   D-threo-Isocitric acid <-> H2O + cis-Aconitate  (cytosol)
   Genes: CP170812_1_2654

5. isocitrate hydro-lyase (cis-aconitate-forming) (rxn15281_c0), EC 4.2.1.3
   D-erythro-Isocitric acid <-> H2O + cis-Aconitate  (cytosol)
   Genes: CP170812_1_2654

6. citrate hydroxymutase (rxn15171_c0), EC 4.2.1.3
   Citrate <-> D-threo-Isocitric acid  (cytosol)
   Genes: CP170812_1_2654

7. citrate hydroxymutase (rxn15172_c0), EC 4.2.1.3
   Citrate <-> D-erythro-Isocitric acid  (cytosol)
   Genes: CP170812_1_2654

8. fumarate reductase (rxn08527_c0), EC 1.3.5.1
   Fumarate + Menaquinol 8 -> Succinate + Menaquinone 8  (cytosol)

9. fumarate reductase complex (i.e. FRD, involved in anaerobic respiration, repressed in aerobic respiration) (rxn09272_c0), EC 1.3.5.1
   Succinate + Ubiquinone-8 -> Fumarate + Ubiquinol-8  (cytosol)

10. fumarate reductase (rxn08528_c0), EC 1.3.5.1
   Fumarate + 2-Demethylmenaquinol 8 -> Succinate + 2-Demethylmenaquinone 8  (cytosol)

11. Succinic dehydrogenase (rxn09417_c0), EC 1.3.5.1
   Succinate + Ubiquinone-6 -> Fumarate + Ubiquinol-6  (cytosol)

12. fumarate reductase (rxn10619_c0), EC 1.3.5.1
   Fumarate + Menaquinol6 -> Succinate + Menaquinone6  (cytosol)

13. succinate dehydrogenase (menaquinol 7:0 proton) (rxn13706_c0), EC 1.3.5.1
   Fumarate [cytosol] + mql7 [extracellular space] <-> Succinate [cytosol] + Menaquinone 7 [extracellular space]

14. RXN-8807 (rxn25164_c0), EC 2.8.3.18
   Acetyl-CoA + Succinate <-> Acetate + Succinyl-CoA  (cytosol)
   Genes: CP170812_1_1179

15. succinate dehydrogenase (methylmenaquinol 7: 0proton) (rxn13707_c0), EC 1.3.5.1
   Fumarate [cytosol] + methymenaquinol 7 [extracellular space] -> Succinate [cytosol] + methylmenaquinone 7 [extracellular space]

Genes: CP170812_1_2654, CP170812_1_1179